One subsystem of S1SBMLmodel (Benjamin-Reyes-S/MitoCore-curation-workflow), a genome-scale metabolic model of Homo sapiens: 10 reactions and 4 genes.

reaction | equation | compartment | EC | gene rule | PMID
MCPST Hydrogen cyanide + Mercaptopyruvate --> Thiocyanate + Pyruvate | Cyanide ion [cytosol] + Mercaptopyruvate [cytosol] + 0.000213675 Pseudo-metabolite of protein ENSG00000128309 [sMOMENT] + 0.00708932 prot_pool pseudometabolite for unmeasured proteins [autoPACMEN] -> H [cytosol] + Pyruvate [cytosol] + Thiocyanate [cytosol] | several | 2.8.1.2 | MPST | -
MCPSTm MitoCore Hydrogen cyanide + Mercaptopyruvate --> Thiocyanate + Pyruvate | Cyanide ion [mitochondrion] + Mercaptopyruvate [mitochondrion] + 0.000213675 Pseudo-metabolite of protein ENSG00000128309 [sMOMENT] + 0.00708932 prot_pool pseudometabolite for unmeasured proteins [autoPACMEN] -> H [mitochondrion] + Pyruvate [mitochondrion] + Thiocyanate [mitochondrion] | several | 2.8.1.2 | MPST | -
r0595m MitoCore Mercaptopyruvate + Sulfite --> Thiosulfate + Pyruvate | H [mitochondrion] + Sulfite [mitochondrion] + Mercaptopyruvate [mitochondrion] + 0.000213675 Pseudo-metabolite of protein ENSG00000128309 [sMOMENT] + 0.00708932 prot_pool pseudometabolite for unmeasured proteins [autoPACMEN] -> Pyruvate [mitochondrion] + Thiosulfate [mitochondrion] | several | 2.8.1.2 | MPST | -
r0595B MitoCore Mercaptopyruvate + Sulfite --> Thiosulfate + Pyruvate | H [cytosol] + Sulfite [cytosol] + Mercaptopyruvate [cytosol] + 0.000213675 Pseudo-metabolite of protein ENSG00000128309 [sMOMENT] + 0.00708932 prot_pool pseudometabolite for unmeasured proteins [autoPACMEN] -> Pyruvate [cytosol] + Thiosulfate [cytosol] | several | 2.8.1.2 | MPST | -
CYSTA L-Cysteine + 2-Oxoglutarate --> Mercaptopyruvate + Glutamate | 2-Oxoglutarate [cytosol] + L-Cysteine [cytosol] + 1.87688e-06 Pseudo-metabolite of protein ENSG00000120053 [sMOMENT] + 8.68018e-05 prot_pool pseudometabolite for unmeasured proteins [autoPACMEN] -> L-Glutamate [cytosol] + Mercaptopyruvate [cytosol] | several | 2.6.1.1 | GOT1 | -
CYSTA L-Cysteine + 2-Oxoglutarate --> Mercaptopyruvate + Glutamate | L-Glutamate [cytosol] + Mercaptopyruvate [cytosol] + 4.96919e-06 Pseudo-metabolite of protein ENSG00000120053 [sMOMENT] + 0.000229815 prot_pool pseudometabolite for unmeasured proteins [autoPACMEN] -> 2-Oxoglutarate [cytosol] + L-Cysteine [cytosol] | several | 2.6.1.1 | GOT1 | -
MCLOR 3-Mercaptolactate + NAD+ --> Mercaptopyruvate + NADH + H+ | H [cytosol] + NADH [cytosol] + Mercaptopyruvate [cytosol] + 1.87308e-06 Pseudo-metabolite of protein ENSG00000111716 [sMOMENT] + 6.86259e-05 prot_pool pseudometabolite for unmeasured proteins [autoPACMEN] -> NAD [cytosol] + 3-Mercaptolactate [cytosol] | several | 1.1.1.27 | LDHB | -
MCLOR 3-Mercaptolactate + NAD+ --> Mercaptopyruvate + NADH + H+ | NAD [cytosol] + 3-Mercaptolactate [cytosol] + 1.87308e-06 Pseudo-metabolite of protein ENSG00000111716 [sMOMENT] + 6.86259e-05 prot_pool pseudometabolite for unmeasured proteins [autoPACMEN] -> H [cytosol] + NADH [cytosol] + Mercaptopyruvate [cytosol] | several | 1.1.1.27 | LDHB | -
CYSTAm L-Cysteine + 2-Oxoglutarate --> Mercaptopyruvate + Glutamate | 2-Oxoglutarate [mitochondrion] + L-Cysteine [mitochondrion] + 1.87688e-06 Pseudo-metabolite of protein ENSG00000125166 [sMOMENT] + 8.91854e-05 prot_pool pseudometabolite for unmeasured proteins [autoPACMEN] -> L-Glutamate [mitochondrion] + Mercaptopyruvate [mitochondrion] | several | 2.6.1.1 | GOT2 | -
CYSTAm L-Cysteine + 2-Oxoglutarate --> Mercaptopyruvate + Glutamate | L-Glutamate [mitochondrion] + Mercaptopyruvate [mitochondrion] + 4.96919e-06 Pseudo-metabolite of protein ENSG00000125166 [sMOMENT] + 0.000236126 prot_pool pseudometabolite for unmeasured proteins [autoPACMEN] -> 2-Oxoglutarate [mitochondrion] + L-Cysteine [mitochondrion] | several | 2.6.1.1 | GOT2 | -

Subsystem: Cysteine degradation II